One subsystem of filtered-Reactions.tbl (DriesClose/Validation-PaRMMoSaHN), a genome-scale metabolic model of an organism or community that the file does not name: 38 reactions and 6 genes.

1. Succinyl-CoA:acetyl-CoA C-acyltransferase, EC 2.3.1.9, 2.3.1.16
   CoA + 3-Oxoadipyl-CoA → Acetyl-CoA + Succinyl-CoA  (cytosol)
   Genes: NOEMGP_10645 or NOEMGP_14215 or NOEMGP_15040

2. acetyl-CoA:propanoyl-CoA 2-C-acetyltransferase, EC 2.3.1.9, 2.3.1.16
   Acetyl-CoA + Propionyl-CoA ⇌ CoA + 2-Methylacetoacetyl-CoA  (cytosol)
   Genes: NOEMGP_10645 or NOEMGP_14215 or NOEMGP_15040

3. butanoyl-CoA:acetyl-CoA C-butanoyltransferase, EC 2.3.1.9, 2.3.1.16
   Acetyl-CoA + Butyryl-CoA ⇌ CoA + 3-Oxohexanoyl-CoA  (cytosol)
   Genes: NOEMGP_10645 or NOEMGP_14215 or NOEMGP_15040

4. (S)-Hydroxyhexanoyl-CoA:NAD+ oxidoreductase, EC 1.1.1.35
   NAD + (S)-Hydroxyhexanoyl-CoA ⇌ H+ + NADH + 3-Oxohexanoyl-CoA  (cytosol)
   Genes: NOEMGP_10635 or NOEMGP_14205 or NOEMGP_15045

5. Octanoyl-CoA:acetyl-CoA C-acyltransferase, EC 2.3.1.9, 2.3.1.16
   Acetyl-CoA + Octanoyl-CoA ⇌ CoA + 3-Oxodecanoyl-CoA  (cytosol)
   Genes: NOEMGP_10645 or NOEMGP_14215 or NOEMGP_15040

6. (S)-Hydroxydecanoyl-CoA:NAD+ oxidoreductase, EC 1.1.1.35
   NAD + (S)-Hydroxydecanoyl-CoA ⇌ H+ + NADH + 3-Oxodecanoyl-CoA  (cytosol)
   Genes: NOEMGP_10635 or NOEMGP_14205 or NOEMGP_15045

7. myristoyl-CoA:acetylCoA C-myristoyltransferase, EC 2.3.1.9, 2.3.1.16
   Acetyl-CoA + Myristoyl-CoA ⇌ CoA + 3-Oxopalmitoyl-CoA  (cytosol)
   Genes: NOEMGP_10645 or NOEMGP_14215 or NOEMGP_15040

8. (S)-3-Hydroxyhexadecanoyl-CoA:NAD+ oxidoreductase, EC 1.1.1.35
   NAD + (S)-3-Hydroxyhexadecanoyl-CoA ⇌ H+ + NADH + 3-Oxopalmitoyl-CoA  (cytosol)
   Genes: NOEMGP_10635 or NOEMGP_14205 or NOEMGP_15045

9. Decanoyl-CoA:acetyl-CoA C-acyltransferase, EC 2.3.1.9, 2.3.1.16
   Acetyl-CoA + Decanoyl-CoA ⇌ CoA + 3-Oxododecanoyl-CoA  (cytosol)
   Genes: NOEMGP_10645 or NOEMGP_14215 or NOEMGP_15040

10. (S)-3-Hydroxydodecanoyl-CoA:NAD+ oxidoreductase, EC 1.1.1.35
   NAD + (S)-3-Hydroxydodecanoyl-CoA ⇌ H+ + NADH + 3-Oxododecanoyl-CoA  (cytosol)
   Genes: NOEMGP_10635 or NOEMGP_14205 or NOEMGP_15045

11. Hexanoyl-CoA:acetyl-CoA C-acyltransferase, EC 2.3.1.9, 2.3.1.16
   Acetyl-CoA + Hexanoyl-CoA ⇌ CoA + 3-Oxooctanoyl-CoA  (cytosol)
   Genes: NOEMGP_10645 or NOEMGP_14215 or NOEMGP_15040

12. (S)-Hydroxyoctanoyl-CoA:NAD+ oxidoreductase, EC 1.1.1.35
   NAD + (S)-Hydroxyoctanoyl-CoA ⇌ H+ + NADH + 3-Oxooctanoyl-CoA  (cytosol)
   Genes: NOEMGP_10635 or NOEMGP_14205 or NOEMGP_15045

13. rxn03796, EC 2.3.1.9, 2.3.1.16
   CoA + Benzoyl acetyl-CoA ⇌ H+ + Acetyl-CoA + Benzoyl-CoA  (cytosol)
   Genes: NOEMGP_10645 or NOEMGP_14215 or NOEMGP_15040

14. Acyl-CoA:acetyl-CoA C-acyltransferase, EC 2.3.1.9, 2.3.1.16
   Acetyl-CoA + Acyl-CoA ⇌ CoA + 3-Oxoacyl-CoA  (cytosol)
   Genes: NOEMGP_10645 or NOEMGP_14215 or NOEMGP_15040

15. (3S)-3-Hydroxyacyl-CoA:NAD+ oxidoreductase, EC 1.1.1.35
   NAD + (S)-3-Hydroxyacyl-CoA ⇌ H+ + NADH + 3-Oxoacyl-CoA  (cytosol)
   Genes: NOEMGP_10635 or NOEMGP_14205 or NOEMGP_15045

16. Lauroyl-CoA:acetyl-CoA C-acyltransferase, EC 2.3.1.9, 2.3.1.16
   Acetyl-CoA + Lauroyl-CoA ⇌ CoA + 3-Oxotetradecanoyl-CoA  (cytosol)
   Genes: NOEMGP_10645 or NOEMGP_14215 or NOEMGP_15040

17. (S)-3-Hydroxytetradecanoyl-CoA:NAD+ oxidoreductase, EC 1.1.1.35
   H+ + NADH + 3-Oxotetradecanoyl-CoA → NAD + (S)-3-Hydroxytetradecanoyl-CoA  (cytosol)
   Genes: NOEMGP_10635 or NOEMGP_14205 or NOEMGP_15045

18. rxn07681, EC 2.3.1.9, 2.3.1.16
   Acetyl-CoA + OPC6-CoA ⇌ CoA + 3-Oxo-OPC8-CoA  (cytosol)
   Genes: NOEMGP_10645 or NOEMGP_14215 or NOEMGP_15040

19. rxn07680, EC 1.1.1.35
   NAD + 3-Hydroxy-OPC8-CoA ⇌ H+ + NADH + 3-Oxo-OPC8-CoA  (cytosol)
   Genes: NOEMGP_10635 or NOEMGP_14205 or NOEMGP_15045

20. rxn07685, EC 2.3.1.9, 2.3.1.16
   Acetyl-CoA + OPC4-CoA ⇌ CoA + 3-Oxo-OPC6-CoA  (cytosol)
   Genes: NOEMGP_10645 or NOEMGP_14215 or NOEMGP_15040

21. rxn07684, EC 1.1.1.35
   NAD + 3-Hydroxy-OPC6-CoA ⇌ H+ + NADH + 3-Oxo-OPC6-CoA  (cytosol)
   Genes: NOEMGP_10635 or NOEMGP_14205 or NOEMGP_15045

22. rxn07689, EC 2.3.1.9, 2.3.1.16
   Acetyl-CoA + (+)-7-Isojasmonic acid CoA ⇌ CoA + 3-Oxo-OPC4-CoA  (cytosol)
   Genes: NOEMGP_10645 or NOEMGP_14215 or NOEMGP_15040

23. rxn07688, EC 1.1.1.35
   NAD + 3-Hydroxy-OPC4-CoA ⇌ H+ + NADH + 3-Oxo-OPC4-CoA  (cytosol)
   Genes: NOEMGP_10635 or NOEMGP_14205 or NOEMGP_15045

24. rxn07727, EC 2.3.1.9, 2.3.1.16
   Acetyl-CoA + (4Z,7Z,10Z,13Z,16Z,19Z)-Docosahexaenoyl-CoA ⇌ CoA + (6Z,9Z,12Z,15Z,18Z,21Z)-3-Oxotetracosahexa-6,9,12,15,18,21-enoyl-CoA  (cytosol)
   Genes: NOEMGP_10645 or NOEMGP_14215 or NOEMGP_15040

25. rxn07743, EC 2.3.1.9, 2.3.1.16
   Acetyl-CoA + (4Z,7Z,10Z,13Z,16Z)-Docosapentaenoyl-CoA ⇌ CoA + (6Z,9Z,12Z,15Z,18Z)-3-Oxotetracosapenta-6,9,12,15,18-enoyl-CoA  (cytosol)
   Genes: NOEMGP_10645 or NOEMGP_14215 or NOEMGP_15040

26. 7-methyl-3-oxo-6-octenoyl-CoA:acetyl-CoA C-acyltransferase, EC 2.3.1.9, 2.3.1.16
   CoA + 7-Methyl-3-oxo-6-octenoyl-CoA ⇌ Acetyl-CoA + 5-Methylhex-4-enoyl-CoA  (cytosol)
   Genes: NOEMGP_10645 or NOEMGP_14215 or NOEMGP_15040

27. 3-methylcrotonyl-CoA:acetyl-CoA C-acyltransferase, EC 2.3.1.9, 2.3.1.16
   CoA + 5-Methyl-3-oxo-4-hexenoyl-CoA ⇌ H+ + Acetyl-CoA + Dimethylacryloyl-CoA  (cytosol)
   Genes: NOEMGP_10645 or NOEMGP_14215 or NOEMGP_15040

28. (S)-3-Hydroxybutanoyl-CoA:NAD+ oxidoreductase, EC 1.1.1.35
   NAD + (S)-3-Hydroxybutyryl-CoA ⇌ H+ + NADH + Acetoacetyl-CoA  (cytosol)
   Genes: NOEMGP_10635 or NOEMGP_14205 or NOEMGP_15045

29. 3alpha,7alpha,24-trihydroxy-5beta-cholestanoyl-CoA:NAD+ oxidoreductase, EC 1.1.1.35
   NAD + 3alpha,7alpha,24-Trihydroxy-5beta-cholestanoyl-CoA ⇌ H+ + NADH + 3alpha,7alpha-Dihydroxy-5beta-24-oxocholestanoyl-CoA  (cytosol)
   Genes: NOEMGP_10635 or NOEMGP_14205 or NOEMGP_15045

30. acetyl-CoA C-acyltransferase, putative / 3-ketoacyl-CoA thiolase, putative, EC 2.3.1.9, 2.3.1.16
   CoA + 3alpha,7alpha-Dihydroxy-5beta-24-oxocholestanoyl-CoA → Propionyl-CoA + Chenodeoxyglycocholoyl-CoA  (cytosol)
   Genes: NOEMGP_10645 or NOEMGP_14215 or NOEMGP_15040

31. 3alpha,7alpha,12alpha,24-tetrahydroxy-5beta-cholestanoyl-CoA:NAD+ oxidoreductase, EC 1.1.1.35
   NAD + 3alpha,7alpha,12alpha,24-Tetrahydroxy-5beta-cholestanoyl-CoA ⇌ H+ + NADH + 3alpha,7alpha,12alpha-Trihydroxy-5beta-24-oxocholestanoyl-CoA  (cytosol)
   Genes: NOEMGP_10635 or NOEMGP_14205 or NOEMGP_15045

32. 3alpha,7alpha,12alpha,24-tetrahydroxy-5beta-cholestanoyl-CoA:NAD+ oxidoreductase, EC 1.1.1.35
   NAD + (24R,25R)-3alpha,7alpha,12alpha,24-Tetrahydroxy-5beta-cholestan-26- oyl-CoA ⇌ H+ + NADH + 3alpha,7alpha,12alpha-Trihydroxy-5beta-24-oxocholestanoyl-CoA  (cytosol)
   Genes: NOEMGP_10635 or NOEMGP_14205 or NOEMGP_15045

33. (3S)-3-Hydroxyacyl-CoA:NAD+ oxidoreductase, EC 1.1.1.35
   NAD + (Hydroxymethylphenyl)succinyl-CoA ⇌ H+ + NADH + Benzoylsuccinyl-CoA  (cytosol)
   Genes: NOEMGP_10635 or NOEMGP_14205 or NOEMGP_15045

34. (S)-3-hydroxyacyl-CoA:NAD+ oxidoreductase, EC 1.1.1.35
   H+ + NADH + 3-Oxoadipyl-CoA → NAD + (3S)-3-Hydroxyadipyl-CoA  (cytosol)
   Genes: NOEMGP_10635 or NOEMGP_14205 or NOEMGP_15045

35. 3-hydroxy-5-methylhex-4-enoyl-CoA:NAD+ oxidoreductase, EC 1.1.1.35
   NAD + 3-Hydroxy-5-methylhex-4-enoyl-CoA ⇌ H+ + NADH + 5-Methyl-3-oxo-4-hexenoyl-CoA  (cytosol)
   Genes: NOEMGP_10635 or NOEMGP_14205 or NOEMGP_15045

36. 3-hydroxyacyl-CoA dehydrogenase (3-oxooctadecanoyl-CoA), EC 1.1.1.35
   NAD + (S)-3-Hydroxyoctadecanoyl-CoA → H+ + NADH + 3-Oxostearoyl-CoA  (cytosol)
   Genes: NOEMGP_10635 or NOEMGP_14205 or NOEMGP_15045

37. 3-ketoacyl-CoA thiolase, EC 2.3.1.9, 2.3.1.16
   CoA + 3-Oxostearoyl-CoA → H+ + Acetyl-CoA + Palmitoyl-CoA  (cytosol)
   Genes: NOEMGP_10645 or NOEMGP_14215 or NOEMGP_15040

38. 3-Hydroxy-2-methylpropanoate:NAD+ oxidoreductase, EC 1.1.1.35
   NAD + (2R)-3-hydroxy-2-methylpropanoate ⇌ H+ + NADH + (2S)-2-methyl-3-oxopropanoate  (cytosol)
   Genes: NOEMGP_10635 or NOEMGP_14205 or NOEMGP_15045

Genes: NOEMGP_10645, NOEMGP_14215, NOEMGP_15040, NOEMGP_10635, NOEMGP_14205, NOEMGP_15045

Subsystem: fatty acid beta-oxidation I